AGORA2 Clostridioides difficile 630: Zeatin biosynthesis
Organism: Clostridioides difficile 630
3 reactions and 3 genes.

1. 2-Isopentenyl-diphosphate:ATP delta2-isopentenyltransferase
   ATP + Dimethylallyl diphosphate + H+ <-> Isopentenyladenosine-5-triphosphate + Diphosphate  (cytosol)
   Genes: CDIF630_RS08160 or WP_011861218.1

2. O-Acetyl-L-serine acetate-lyase (adding N6-substituted adenine)
   O-Acetyl-L-serine + trans-Zeatin <-> Acetate + H+ + Lupinate  (cytosol)
   Genes: aroF [WP_003439427.1] or aroF [WP_003419887.1]

3. 2-Isopentenyl-diphosphate:ADP delta2-isopentenyltransferase
   ADP + Dimethylallyl diphosphate + H+ <-> Isopnetenyladenosine-5-diphosphate + Diphosphate  (cytosol)
   Genes: CDIF630_RS08160 or WP_011861218.1

Genes: CDIF630_RS08160, WP_011861218.1, aroF